Lactobacillus johnsonii strain UMNLJ114 (Tjmoutinho/Lactobacillus): Purine metabolism
Organism: Lactobacillus johnsonii
36 reactions and 24 genes.
The model file names no subsystems; reactions are grouped by the subsystem or pathway that their identifiers have in BiGG, VMH, KEGG or MetaCyc, so a group may be only a fragment of its pathway.

1. ATP phosphohydrolase (protein-secreting) (rxn00062_c), EC 3.6.1.15, 3.6.1.3, 3.6.1.5
   H2O + ATP -> ADP + Phosphate + H+  (cytosol)
   Genes: 33959_._337_._peg_._1681

2. guanosine-3',5'-bis(diphosphate) 3'-diphosphohydrolase (rxn00242_c), EC 3.1.7.2
   H2O + Guanosine 3',5'-bis(diphosphate) -> PPi + GDP  (cytosol)
   Genes: 33959_._337_._peg_._225

3. ATP:AMP phosphotransferase (rxn00097_c), EC 2.7.4.3
   ATP + AMP + H+ <-> 2 ADP  (cytosol)
   Genes: 33959_._337_._peg_._1113

4. 2'-Deoxyguanosine 5'-triphosphate:oxydized-thioredoxin 2'-oxidoreductase (rxn05234_c), EC 1.17.4.2
   GTP + trdrd -> H2O + dGTP + trdox  (cytosol)
   Genes: 33959_._337_._peg_._1026

5. ATP:deoxyguanosine 5'-phosphotransferase (rxn01444_c), EC 2.7.1.113
   ATP + Deoxyguanosine <-> ADP + H+ + dGMP  (cytosol)
   Genes: ((33959_._337_._peg_._67 or 33959_._337_._peg_._68) and (33959_._337_._peg_._67 or 33959_._337_._peg_._68)) or (33959_._337_._peg_._67 or 33959_._337_._peg_._68)

6. ATP:(d)GMP phosphotransferase (rxn01509_c), EC 2.7.4.12, 2.7.4.8
   ATP + H+ + dGMP <-> ADP + dGDP  (cytosol)
   Genes: 33959_._337_._peg_._633 or 33959_._337_._peg_._633

7. Adenosine ribohydrolase (rxn00927_c), EC 3.2.2.1, 3.2.2.7, 3.2.2.8
   H2O + Adenosine <-> D-Ribose + Adenine  (cytosol)
   Genes: 33959_._337_._peg_._1468

8. Xanthosine ribohydrolase (rxn01545_c), EC 3.2.2.1, 3.2.2.8
   H2O + Xanthosine <-> D-Ribose + XAN  (cytosol)
   Genes: 33959_._337_._peg_._1468

9. Inosine ribohydrolase (rxn01299_c), EC 3.2.2.1, 3.2.2.2, 3.2.2.8
   H2O + Inosine <-> D-Ribose + HYXN  (cytosol)
   Genes: 33959_._337_._peg_._1468

10. Guanosine ribohydrolase (rxn01226_c), EC 3.2.2.1, 3.2.2.8
   H2O + Guanosine <-> D-Ribose + Guanine  (cytosol)
   Genes: 33959_._337_._peg_._1468

11. GMP:diphosphate 5-phospho-alpha-D-ribosyltransferase (rxn00915_c), EC 2.4.2.22, 2.4.2.7, 2.4.2.8
   PRPP + Guanine -> PPi + H+ + GMP  (cytosol)
   Genes: 33959_._337_._peg_._12 or 33959_._337_._peg_._331

12. inosine-5'-phosphate:NADP+ oxidoreductase (aminating) (rxn00837_c), EC 1.6.6.8, 1.7.1.7
   NADPH + 2 H+ + GMP -> NADP + NH3 + IMP  (cytosol)
   Genes: 33959_._337_._peg_._723

13. IMP:L-aspartate ligase (GDP-forming) (rxn00838_c), EC 6.3.4.4
   GTP + L-Aspartate + IMP -> Phosphate + GDP + 2 H+ + Adenylosuccinate  (cytosol)
   Genes: 33959_._337_._peg_._722

14. N6-(1,2-dicarboxyethyl)AMP AMP-lyase (fumarate-forming) (rxn00800_c), EC 4.3.2.2
   Adenylosuccinate <-> AMP + Fumarate  (cytosol)
   Genes: 33959_._337_._peg_._721 or 33959_._337_._peg_._721

15. 1-(5'-Phosphoribosyl)-5-amino-4-(N-succinocarboxamide)-imidazole AMP-lyase (rxn03136_c), EC 4.3.2.2
   SAICAR <-> H+ + Fumarate + AICAR  (cytosol)
   Genes: 33959_._337_._peg_._721 or 33959_._337_._peg_._721

16. IMP:NAD+ oxidoreductase (rxn00834_c), EC 1.1.1.205
   H2O + NAD + IMP <-> NADH + H+ + XMP  (cytosol)
   Genes: 33959_._337_._peg_._1759

17. Xanthosine-5'-phosphate:L-glutamine amido-ligase (AMP-forming) (rxn00917_c), EC 6.3.5.2
   H2O + ATP + L-Glutamine + XMP -> PPi + AMP + L-Glutamate + 3 H+ + GMP  (cytosol)

18. ATP:GMP phosphotransferase (rxn00239_c), EC 2.7.4.8
   ATP + H+ + GMP <-> ADP + GDP  (cytosol)
   Genes: 33959_._337_._peg_._633 or 33959_._337_._peg_._633

19. Guanine aminohydrolase (rxn01225_c), EC 3.5.4.3
   H2O + H+ + Guanine -> NH3 + XAN  (cytosol)
   Genes: 33959_._337_._peg_._1637

20. XMP:pyrophosphate phosphoribosyltransferase (rxn01544_c), EC 2.4.2.22, 2.4.2.8
   PRPP + XAN -> PPi + H+ + XMP  (cytosol)
   Genes: (33959_._337_._peg_._12 or 33959_._337_._peg_._331) or 33959_._337_._peg_._1326

21. IMP:diphosphate phospho-D-ribosyltransferase (rxn00836_c), EC 2.4.2.8
   PRPP + HYXN -> PPi + H+ + IMP  (cytosol)
   Genes: 33959_._337_._peg_._12 or 33959_._337_._peg_._331

22. AMP:diphosphate phospho-D-ribosyltransferase (rxn00139_c), EC 2.4.2.7, 2.4.2.8
   PRPP + Adenine -> PPi + AMP + H+  (cytosol)
   Genes: 33959_._337_._peg_._257

23. ADPribose ribophosphohydrolase (rxn00775_c), EC 3.6.1.-, 3.6.1.13, 3.6.1.21
   H2O + ADPribose -> AMP + 2 H+ + ribose-5-phosphate  (cytosol)
   Genes: 33959_._337_._peg_._1241

24. ATP:deoxyadenosine 5'-phosphotransferase (rxn01508_c), EC 2.7.1.76
   ATP + Deoxyadenosine <-> ADP + H+ + dAMP  (cytosol)
   Genes: (33959_._337_._peg_._67 or 33959_._337_._peg_._68) and (33959_._337_._peg_._67 or 33959_._337_._peg_._68)

25. ATP:dAMP phosphotransferase (rxn01127_c), EC 2.7.4.11, 2.7.4.3
   ATP + H+ + dAMP <-> ADP + dADP  (cytosol)
   Genes: 33959_._337_._peg_._1113

26. 2'-Deoxyadenosine 5'-diphosphate:oxidized-thioredoxin 2'-oxidoreductase (rxn05231_c), EC 1.17.4.1
   ADP + trdrd -> H2O + dADP + trdox  (cytosol)
   Genes: 33959_._337_._peg_._584

27. ATP:GTP 3'-diphosphotransferase (rxn00303_c), EC 2.7.6.5
   ATP + GTP <-> AMP + 2 H+ + Guanosine 5'-triphosphate,3'-diphosphate  (cytosol)
   Genes: 33959_._337_._peg_._225 or (33959_._337_._peg_._1262 or 33959_._337_._peg_._416)

28. 2',3'-Cyclic AMP 3'-nucleotidohydrolase (rxn02521_c), EC 3.1.4.16
   H2O + 2',3'-Cyclic AMP -> H+ + 3'-AMP  (cytosol)
   Genes: 33959_._337_._peg_._767

29. 2',3'-Cyclic GMP 3'-nucleotidohydrolase (rxn03483_c), EC 3.1.4.16
   H2O + 2',3'-Cyclic GMP -> H+ + Gp  (cytosol)
   Genes: 33959_._337_._peg_._767

30. ATP:adenosine 5'-phosphotransferase (rxn00134_c), EC 2.7.1.20, 2.7.1.74
   ATP + Adenosine <-> ADP + AMP + H+  (cytosol)
   Genes: 33959_._337_._peg_._1739

31. 2'-Deoxyguanosine 5'-diphosphate:oxidized-thioredoxin 2'-oxidoreductase (rxn05233_c), EC 1.17.4.1
   GDP + trdrd -> H2O + dGDP + trdox  (cytosol)
   Genes: 33959_._337_._peg_._584

32. 5-Hydroxyisourate amidohydrolase (rxn04453_c), EC 3.5.2.17
   H2O + 5-Hydroxyisourate -> H+ + 5-Hydroxy-2-oxo-4-ureido-2,5-dihydro-1H-imidazole-5-carboxylate  (cytosol)
   Genes: 33959_._337_._peg_._1534

33. rxn04457 (rxn04457_c)
   5-Hydroxy-2-oxo-4-ureido-2,5-dihydro-1H-imidazole-5-carboxylate -> CO2 + (R)-Allantoin  (cytosol)

34. Deoxyadenosine aminohydrolase (rxn01858_c), EC 3.5.4.4
   H2O + H+ + Deoxyadenosine -> NH3 + Deoxyinosine  (cytosol)
   Genes: 33959_._337_._peg_._1637

35. Adenosine aminohydrolase (rxn01137_c), EC 3.5.4.4
   H2O + H+ + Adenosine <-> NH3 + Inosine  (cytosol)
   Genes: 33959_._337_._peg_._1637

36. 2'-Deoxyadenosine 5'-triphosphate:oxydized-thioredoxin 2'-oxidoreductase (rxn05232_c), EC 1.17.4.2
   ATP + trdrd -> H2O + dATP + trdox  (cytosol)
   Genes: 33959_._337_._peg_._1026